One subsystem of S. cerevisiae genome-scale model (GargoyleLizy/HPC_Python_parallel_subp), a genome-scale metabolic model of an organism or community that the file does not name: 4 reactions.

1. Glycogen [starch] synthase isoform 1, EC 2.4.1.11
   UDP-glucose => glycogen + UDP  (c)

2. 1,4-alpha-glucan-branching enzyme, EC 2.4.1.18
   glycogen + phosphate => D-glucose 1-phosphate  (c)

3. Glycogen phosphorylase, EC 2.4.1.1
   glycogen + phosphate => D-glucose 1-phosphate  (c)

4. Glycogen [starch] synthase isoform 2, EC 2.4.1.11
   UDP-glucose => glycogen + UDP  (c)

Subsystem: Glycogen metabolism